One subsystem of Path2Models BMID000000140765, a genome-scale metabolic model of Agrobacterium tumefaciens (strain C58 / ATCC 33970): 40 reactions and 56 genes.
The model assigns no subsystems; reactions are grouped by the KEGG pathway of their KEGG reaction, so a group may be only a fragment of its pathway. Arrows are two-way because the pipeline did not curate directions.

1. Acetyl-CoA:acetyl-CoA C-acetyltransferase, EC 2.3.1.16, 2.3.1.9
   CoA + acetoacetyl-CoA(4-) ⇌ 2 acetyl-CoA(4-)  (intracellular)
   Genes: ATU_RS02470 [Atu0502] or ATU_RS13475 [Atu2769] or ATU_RS16090 [Atu3475] or ATU_RS22650 [Atu4823]

2. acetyl-CoA:enzyme N6-(dihydrolipoyl)lysine S-acetyltransferase, EC 2.3.1.12
   dihydrolipoylprotein + acetyl-CoA(4-) ⇌ CoA + [Dihydrolipoyllysine-residue acetyltransferase] S-acetyldihydrolipoyllysine  (intracellular)
   Genes: ATU_RS07060 [Atu1432] or pdhA [Atu1429] or ATU_RS07050 [Atu1430] or lpdA [Atu1434] or lpdA [Atu2632]

3. R03270, EC 1.2.4.1
   H(+) + [Dihydrolipoyllysine-residue acetyltransferase] S-acetyldihydrolipoyllysine + Thiamine diphosphate ⇌ 2-Hydroxyethyl-ThPP + Enzyme N6-(lipoyl)lysine  (intracellular)
   Genes: pdhA [Atu1429] or ATU_RS07050 [Atu1430] or ATU_RS07060 [Atu1432] or lpdA [Atu1434] or lpdA [Atu2632]

4. pyruvate:thiamin diphosphate acetaldehydetransferase (decarboxylating), EC 1.2.4.1, 2.2.1.6, 4.1.1.1
   H(+) + H(+) + pyruvate + Thiamine diphosphate ⇌ CO(2) + 2-Hydroxyethyl-ThPP  (intracellular)
   Genes: pdhA [Atu1429] or ATU_RS07050 [Atu1430] or ilvN [Atu2035] or ATU_RS09945 [Atu2036] or ATU_RS10390 [Atu2128] or ATU_RS24540 [Atu5123] or ATU_RS07060 [Atu1432] or lpdA [Atu1434] or lpdA [Atu2632]

5. ATP:oxaloacetate carboxy-lyase (transphosphorylating;phosphoenolpyruvate-forming), EC 4.1.1.49
   CO(2) + ADP + phosphoenolpyruvate ⇌ ATP + oxaloacetate  (intracellular)
   Genes: ATU_RS00170 [Atu0035]

6. (S)-malate:NAD+ oxidoreductase, EC 1.1.1.299, 1.1.1.37, 1.1.1.38
   H(+) + NADH(2-) + oxaloacetate ⇌ NAD(+) + (S)-malate  (intracellular)
   Genes: mdh [Atu2639]

7. (S)-malate hydro-lyase (fumarate-forming), EC 4.2.1.2
   H2O + fumarate(2-) ⇌ (S)-malate  (intracellular)
   Genes: fumC [Atu1616]

8. (S)-Malate:NADP+ oxidoreductase(oxaloacetate-decarboxylating), EC 1.1.1.38, 1.1.1.39, 1.1.1.40, 4.1.1.3
   CO(2) + pyruvate + NADPH ⇌ NADP(+) + (S)-malate  (intracellular)
   Genes: ATU_RS08110 [Atu1652] or ATU_RS15520 [Atu3356]

9. (S)-Malate:(acceptor) oxidoreductase, EC 1.1.5.4, 1.1.99.16
   H(+) + FAD + (S)-malate ⇌ H(+) + FADH2 + oxaloacetate  (intracellular)
   Genes: mqo [Atu0811]

10. Pyruvate:carbon-dioxide ligase (ADP-forming), EC 6.4.1.1
   pyruvate + ATP + bicarbonate ⇌ H(+) + oxaloacetate + ADP + phosphate  (intracellular)
   Genes: pyc [Atu2726]

11. (S)-Lactate:oxaloacetate oxidoreductase, EC 1.1.99.7
   pyruvate + (S)-malate ⇌ (S)-lactate + oxaloacetate  (intracellular)
   Genes: ATU_RS11315 [Atu2318] or ATU_RS18015 [Atu3871]

12. (S)-Lactate:ferricytochrome-c 2-oxidoreductase, EC 1.1.2.3
   2 H(+) + pyruvate + 2 ferrocytochrome c ⇌ (S)-lactate + 2 ferricytochrome c  (intracellular)
   Genes: ATU_RS11315 [Atu2318] or ATU_RS18015 [Atu3871]

13. (S)-Lactate:NAD+ oxidoreductase, EC 1.1.1.27
   H(+) + NADH(2-) + pyruvate ⇌ (S)-lactate + NAD(+)  (intracellular)
   Genes: ATU_RS11315 [Atu2318] or ATU_RS18015 [Atu3871]

14. Acetaldehyde:NAD+ oxidoreductase, EC 1.17.1.4, 1.2.1.18, 1.2.1.19, 1.2.1.21, 1.2.1.22, 1.2.1.24, 1.2.1.28, 1.2.1.3, 1.2.1.31, 1.2.1.32, 1.2.1.36, 1.2.1.39, 1.2.1.41, 1.2.1.46, 1.2.1.47, 1.2.1.48, 1.2.1.5, 1.2.1.69, 1.2.1.8, 1.5.1.12
   H2O + acetaldehyde + NAD(+) ⇌ 2 H(+) + NADH(2-) + acetate  (intracellular)
   Genes: ATU_RS15740 [Atu3401] or ATU_RS18410 [Atu3950] or amaB [Atu4153] or ATU_RS19830 [Atu4241] or ATU_RS22775 [Atu4849] or ATU_RS24995 [Atu5228]

15. Acetyl-CoA hydrolase, EC 3.1.2.1
   H2O + acetyl-CoA(4-) ⇌ H(+) + CoA + acetate  (intracellular)
   Genes: ATU_RS01905 [Atu0396]

16. ATP:acetate adenylyltransferase, EC 6.2.1.1
   H(+) + acetate + ATP ⇌ diphosphate(3-) + acetyl AMP  (intracellular)
   Genes: acs [Atu2745]

17. acetyl adenylate:CoA acetyltransferase, EC 6.2.1.1
   H(+) + AMP + acetyl-CoA(4-) ⇌ CoA + acetyl AMP  (intracellular)
   Genes: acs [Atu2745]

18. ATP:pyruvate,phosphate phosphotransferase, EC 2.7.9.1
   pyruvate + ATP + phosphate ⇌ H(+) + diphosphate(3-) + AMP + phosphoenolpyruvate  (intracellular)
   Genes: ppdK [Atu0803]

19. ATP:pyruvate 2-O-phosphotransferase, EC 2.7.1.40
   pyruvate + ATP ⇌ H(+) + ADP + phosphoenolpyruvate  (intracellular)
   Genes: pyk [Atu3762] or ndk [Atu1122]

20. NTP:pyruvate O2-phosphotransferase, EC 2.7.1.40
   pyruvate + ribonucleoside triphosphate ⇌ ribonucleoside diphosphate + phosphoenolpyruvate  (intracellular)
   Genes: pyk [Atu3762]

21. phosphate:oxaloacetate carboxy-lyase (adding phosphate;phosphoenolpyruvate-forming), EC 4.1.1.31
   H(+) + oxaloacetate + phosphate ⇌ CO(2) + H2O + phosphoenolpyruvate  (intracellular)
   Genes: ATU_RS00170 [Atu0035]

22. (S)-malate:NAD+ oxidoreductase (decarboxylating), EC 1.1.1.38, 1.1.1.39, 1.1.1.40, 4.1.1.3
   NAD(+) + (S)-malate ⇌ NADH(2-) + CO(2) + pyruvate  (intracellular)
   Genes: ATU_RS08110 [Atu1652] or ATU_RS15520 [Atu3356]

23. pyruvate:ferredoxin 2-oxidoreductase (CoA-acetylating), EC 1.2.7.-, 1.2.7.1
   H(+) + CO(2) + reduced ferredoxin + acetyl-CoA(4-) ⇌ CoA + oxidized ferredoxin + pyruvate  (intracellular)
   Genes: pdhA [Atu1429] or ATU_RS07050 [Atu1430] or ATU_RS07060 [Atu1432] or lpdA [Atu1434] or lpdA [Atu2632]

24. (R)-Lactate:NAD+ oxidoreductase, EC 1.1.1.28
   H(+) + NADH(2-) + pyruvate ⇌ (R)-lactate + NAD(+)  (intracellular)
   Genes: ATU_RS18010 [Atu3870]

25. (R)-S-Lactoylglutathione hydrolase, EC 3.1.2.6
   H(+) + (R)-lactate + glutathione ⇌ (R)-S-lactoylglutathionate(1-) + H2O  (intracellular)
   Genes: gloB [Atu3614]

26. (R)-S-Lactoylglutathione methylglyoxal-lyase (isomerizing), EC 4.4.1.5
   methylglyoxal + glutathione ⇌ (R)-S-lactoylglutathionate(1-)  (intracellular)
   Genes: ATU_RS08825 [Atu1802] or ATU_RS11970 [Atu2456]

27. enzyme N6-(dihydrolipoyl)lysine:NAD+ oxidoreductase, EC 1.8.1.4
   H(+) + NADH(2-) + Enzyme N6-(lipoyl)lysine ⇌ dihydrolipoylprotein + NAD(+)  (intracellular)
   Genes: lpdA [Atu1434] or lpdA [Atu2632] or odhB [Atu2635] or ATU_RS12830 [Atu2636] or ATU_RS16070 [Atu3471] or ATU_RS16075 [Atu3472] or ATU_RS16080 [Atu3473] or pdhA [Atu1429] or ATU_RS07050 [Atu1430] or ATU_RS07060 [Atu1432]

28. (R)-Lactaldehyde:NAD+ oxidoreductase, EC 1.1.1.21, 1.1.1.78, 1.1.1.79
   H(+) + NADH(2-) + methylglyoxal ⇌ NAD(+) + (R)-lactaldehyde  (intracellular)
   Genes: ATU_RS15730 [Atu3399] or ATU_RS18910 [Atu4048] or ATU_RS24965 [Atu5222]

29. Acetyl-CoA:formate C-acetyltransferase, EC 1.97.1.4, 2.3.1.54
   CoA + pyruvate ⇌ acetyl-CoA(4-) + formate  (intracellular)
   Genes: pdhA [Atu1429] or ATU_RS07050 [Atu1430] or ATU_RS07060 [Atu1432] or lpdA [Atu1434] or lpdA [Atu2632]

30. acetyl-CoA:3-methyl-2-oxobutanoate C-acetyltransferase (thioester-hydrolysing, carboxymethyl-forming), EC 2.3.3.13, 4.1.3.12
   H2O + acetyl-CoA(4-) + 3-methyl-2-oxobutanoate ⇌ H(+) + CoA + (2S)-2-isopropylmalate(2-)  (intracellular)
   Genes: leuA [Atu2264]

31. acetyl-CoA:glyoxylate C-acetyltransferase (thioester-hydrolysing, carboxymethyl-forming), EC 2.3.3.9, 4.1.3.2
   H2O + acetyl-CoA(4-) + glyoxylate ⇌ H(+) + CoA + (S)-malate  (intracellular)
   Genes: ATU_RS00230 [Atu0047]

32. (S)-malate:NADP+ oxidoreductase, EC 1.1.1.299, 1.1.1.82
   H(+) + oxaloacetate + NADPH ⇌ NADP(+) + (S)-malate  (intracellular)
   Genes: mdh [Atu2639]

33. Acetaldehyde:NADP+ oxidoreductase, EC 1.2.1.3, 1.2.1.4, 1.2.1.5
   H2O + NADP(+) + acetaldehyde ⇌ 2 H(+) + acetate + NADPH  (intracellular)
   Genes: ATU_RS15740 [Atu3401] or ATU_RS18410 [Atu3950] or amaB [Atu4153] or ATU_RS19830 [Atu4241] or ATU_RS22775 [Atu4849] or ATU_RS24995 [Atu5228]

34. Acetate:CoA ligase (ADP-forming), EC 6.2.1.13
   CoA + acetate + ATP ⇌ acetyl-CoA(4-) + ADP + phosphate  (intracellular)
   Genes: acs [Atu2745]

35. Acetyl-CoA:carbon-dioxide ligase (ADP-forming), EC 6.4.1.2
   H(+) + malonyl-CoA(5-) + ADP + phosphate ⇌ acetyl-CoA(4-) + ATP + bicarbonate  (intracellular)
   Genes: accD [Atu0020] or accC [Atu1330] or accB [Atu1331] or ATU_RS16855 [Atu3630] or ATU_RS19990 [Atu4272] or accC [Atu4273] or ATU_RS18235 [Atu3913]

36. oxaloacetate carboxy-lyase (pyruvate-forming), EC 1.1.1.38, 1.1.1.40, 4.1.1.-, 4.1.1.3
   H(+) + oxaloacetate ⇌ CO(2) + pyruvate  (intracellular)
   Genes: pyc [Atu2726]

37. GTP:oxaloacetate carboxy-lyase (adding GTP;phosphoenolpyruvate-forming), EC 4.1.1.32
   H(+) + oxaloacetate + GTP ⇌ CO(2) + GDP(2-) + phosphoenolpyruvate  (intracellular)
   Genes: ATU_RS00170 [Atu0035]

38. ITP:oxaloacetate carboxy-lyase (adding ITP; phosphoenolpyruvate-forming), EC 4.1.1.32, 4.1.1.49
   H(+) + CO(2) + phosphoenolpyruvate + IDP ⇌ ITP(3-) + oxaloacetate  (intracellular)
   Genes: ATU_RS00170 [Atu0035]

39. ATP:pyruvate,water phosphotransferase, EC 2.7.9.2
   H2O + pyruvate + ATP ⇌ 2 H(+) + AMP + phosphoenolpyruvate + phosphate  (intracellular)
   Genes: pyk [Atu3762]

40. Succinate:ubiquinone oxidoreductase, EC 1.3.5.1
   succinate(2-) + Ubiquinone ⇌ Ubiquinol + fumarate(2-)  (intracellular)
   Genes: ATU_RS12860 [Atu2642] or sdhA [Atu2643] or sdhD [Atu2644] or sdhC [Atu2645]

Subsystem: Pyruvate metabolism